Starch and sucrose metabolism in Gardnerella vaginalis
Subsystem of 2702.164 (emmamglass/Gardnerella_Pangenome), a genome-scale metabolic model of Gardnerella vaginalis. It holds 16 reactions and 20 genes.
The model file names no subsystems; reactions are grouped by the subsystem or pathway that their identifiers have in BiGG, VMH, KEGG or MetaCyc, so a group may be only a fragment of its pathway.
Identifiers like gvg:HMPREF0421_20237 are KEGG genes, often of other species, which seem to stand in for this genome's matching genes.

1. Glycoside Hydrolase Family 77 Protein, Located In Cytosol (rxn34307_c), EC 2.4.1.25
   Maltose ⇌ D-Glucose + Amylose  (cytosol)
   Genes: gvg:HMPREF0421_20237 or bvo:Pan97_03960 or gvg:HMPREF0421_21288

2. D-Glucoside glucohydrolase (rxn06403_c), EC 3.2.1.21
   D-Glucoside + H2O ⇌ ROH + D-Glucose  (cytosol)
   Genes: noa:BKM31_32915

3. 1,4-alpha-D-Glucan:orthophosphate alpha-D-glucosyltransferase (rxn31426_c), EC 2.4.1.1
   Glucose-1-phosphate + Amylose ⇌ Starch + Phosphate  (cytosol)
   Genes: gvg:HMPREF0421_20237 or gvh:HMPREF9231_1311 or bvo:Pan97_03960 or cpf:CPF_1087 or gvh:HMPREF9231_0024 or gvg:HMPREF0421_21288 or gva:HMPREF0424_0610 or gvg:HMPREF0421_21227

4. R09995 (rxn16841_c)
   H2O + Starch ⇌ TRHL  (cytosol)
   Genes: gvg:HMPREF0421_20568

5. Maltose alpha-D-glucosylmutase (rxn15226_c), EC 5.4.99.16
   Maltose ⇌ TRHL  (cytosol)
   Genes: gvg:HMPREF0421_20243

6. maltose glucohydrolase (rxn32595_c), EC 3.2.1.20
   H2O + Maltose ⇌ 2 ALPHA-D-GLUCOSE  (cytosol)
   Genes: gwc:GWCH70_0704

7. R06088 (rxn28256_c), EC 3.2.1.20, 3.2.1.26, 3.2.1.48
   H2O + Sucrose ⇌ FRUCTOSE + ALPHA-D-GLUCOSE  (cytosol)
   Genes: gwc:GWCH70_0704 or asg:FB03_00225

8. Isomaltose 6-alpha-D-glucanohydrolase (rxn15233_c), EC 3.2.1.10
   Brachiose + H2O ⇌ beta-D-Glucose + ALPHA-D-GLUCOSE  (cytosol)
   Genes: gvh:HMPREF9231_0082

9. Cellobiose Glucohydrolase (rxn33580_c), EC 3.2.1.21
   H2O + CELB ⇌ 2 beta-D-Glucose  (cytosol)
   Genes: noa:BKM31_32915

10. Hexokinase (rxn38344_c), EC 2.7.1.1, 2.7.1.4
   ATP + FRUCTOSE ⇌ ADP + H+ + 6-O-phosphonato-beta-D-fructofuranose  (cytosol)
   Genes: gvh:HMPREF9231_0350

11. Cyclomaltodextrin dextrin-hydrolase (decyclizing) (rxn06316_c), EC 3.2.1.54
   Cyclomaltodextrin + H2O ⇌ Maltodextrin  (cytosol)
   Genes: gvh:HMPREF9231_0650 or gvg:HMPREF0421_20224

12. 1,4-alpha-D-glucan glucohydrolase (rxn37973_c), EC 3.2.1.21, 3.2.1.3
   H2O → beta-D-Glucose  (cytosol)
   Genes: noa:BKM31_32915

13. UDP-glucose:glycogen 4-alpha-D-glucosyltransferase (rxn05800_c), EC 2.4.1.11, 2.4.1.12, 2.4.1.168
   UDP → UDP-glucose  (cytosol)
   Genes: rrs:RoseRS_1065

14. D-xylose xylohydrolase (rxn15194_c), EC 3.2.1.37
   H2O → beta-D-Xylose  (cytosol)
   Genes: hol:HORIV_58920

15. Beta-Fructofuranosidase (rxn30018_c), EC 3.2.1.26
   6-Phosphosucrose + H2O ⇌ D-glucose-6-phosphate + D-Fructose  (cytosol)
   Genes: asg:FB03_00225

16. beta-D-Glucose 1-phosphate 1,6-phosphomutase (rxn01967_c), EC 5.4.2.6
   beta-D-Glucose 1-phosphate ⇌ beta-D-Glucose 6-phosphate  (cytosol)
   Genes: aarg:Aargi30884_05980